Propanoate metabolism in Faucicola osloensis
Subsystem of 34062.31 (emmamglass/Bacterial_Pathogens_GENRE_Database), a genome-scale metabolic model of Faucicola osloensis. It holds 7 reactions and 8 genes.
The model file names no subsystems; reactions are grouped by the subsystem or pathway that their identifiers have in BiGG, VMH, KEGG or MetaCyc, so a group may be only a fragment of its pathway.
Identifiers like mos:AXE82_03770 are KEGG genes, often of other species, which seem to stand in for this genome's matching genes.

1. ATP:propanoate phosphotransferase (rxn28091_c), EC 2.7.2.1, 2.7.2.15
   Propionate + ATP ⇌ Propionyl phosphate + ADP  (cytosol)
   Genes: mos:AXE82_03770

2. PTAALT-RXN (rxn28107_c), EC 2.3.1.-, 2.3.1.222, 2.3.1.8
   Phosphate + Propionyl-CoA ⇌ CoA + Propionyl phosphate  (cytosol)
   Genes: mos:AXE82_09390 or mos:AXE82_03775

3. ATP:propanoate adenyltransferase (rxn35418_c), EC 6.2.1.1, 6.2.1.17
   ATP + Propionate → Propionyladenylate + PPi  (cytosol)
   Genes: mos:AXE82_08305 or pspg:AK823_05730

4. Propionyladenylate:Coa Propionyltransferase (rxn35424_c), EC 6.2.1.1, 6.2.1.17
   CoA + Propionyladenylate ⇌ AMP + H+ + Propionyl-CoA  (cytosol)
   Genes: mos:AXE82_08305 or pspg:AK823_05730

5. Propanoyl-Coa:Oxaloacetate C-Propanoyltransferase (rxn32739_c), EC 2.3.3.5, 4.1.3.31
   H2O + Oxaloacetate + Propionyl-CoA → 2-Methylcitrate + CoA + H+  (cytosol)
   Genes: mos:AXE82_02420

6. 2-Methylisocitrate Dehydratase (rxn33789_c), EC 4.2.1.99
   cis-2-Methylaconitate + H2O ⇌ Methylisocitrate  (cytosol)
   Genes: mos:AXE82_02100

7. (2S,3R)-3-Hydroxybutane-1,2,3-tricarboxylate pyruvate-lyase (rxn31866_c), EC 4.1.3.30
   Methylisocitrate ⇌ Pyruvate + Succinate  (cytosol)
   Genes: mos:AXE82_02415

Genes: mos:AXE82_03770, mos:AXE82_02420, mos:AXE82_08305, pspg:AK823_05730, mos:AXE82_09390, mos:AXE82_03775, mos:AXE82_02100, mos:AXE82_02415